Organism: Saccharomyces cerevisiae
Category: Metabolic

Summary:
The biosynthesis of cardiolipin (CL) begins in the endoplasmic reticulum. Glycerone phosphate interacts with an NADPH resulting in the release of NADP and glycerol 3-phosphate. Glycerol 3-phosphate reacts with glycerol-3-phosphate O-acyltransferase resulting in the release of 1-acyl-sn-glycerol 3-phosphate (lysophosphatidic acid or LysoPA). The resulting compound reacts with an acyl-CoA via lysophosphatidate acyltransferase, resulting in the release of a phosphatidic acid (PA or 1,2-diacyl-sn-glycerol 3-phosphate). Phosphatidic acid is transported to the mitochondrial outer membrane. Once in, it gets transported into the mitochondrial inner membrane. The phosphatidic acid reacts with cytidine triphosphate through a phosphatidate cytidyltransferase resulting in the release of a CDP-diacylglycerol (CDP-DG). The resulting compound reacts with a glycerol 3-phosphate through a CDP-diacylglycerol-glycerol-3-phosphate 3-phosphatidyltransferase resulting in the release of cytidine monophosphate and phosphatidylglycerophosphate (PGP). PGP reacts with phosphatidylglycerophosphatase GEP4 resulting in the release of phosphatidylglycerol (PG). PG reacts with a CDP-DG through a cardiolipin synthase resulting in the release of CL and cytidine monophosphate. Cardiolipin remodelling begins with the removal of an acyl chain to form 1-monolysocardiolipin (1-MLCL) via the lipase Cld1p. This is followed by the enzyme Taz1p transferring an acyl chain from a phospholipid (e.g. phosphatidylcholine) to reform cardiolipin.

Steps:
1. Hydrogen Ion + Glycerone phosphate + NADPH => NADP + Glycerol 3-phosphate
2. (2E)-Hexadecenoyl-CoA + Glycerol 3-phosphate => Coenzyme A + 1-palmitoylglycerol 3-phosphate; enzyme: Glycerol-3-phosphate O-acyltransferase (GPT2, SCT1)
3. Palmityl-CoA + 1-palmitoylglycerol 3-phosphate => Coenzyme A + PA(14:1(9Z)/16:1(9Z)); enzyme: oleoyl-CoA: lysophosphatidate acyltransferase (LOA1, ALE1, TGL4, SLC1, TGL5)
4. Transport: PA(14:1(9Z)/16:1(9Z)) [Mitochondrial Outer Membrane] => PA(14:1(9Z)/16:1(9Z)) [Inner Membrane]; transporter: Ups1/Mdm35p heterodimer (UPS1, MDM35)
5. Transport: PA(14:1(9Z)/16:1(9Z)) [Endoplasmic Reticulum] => PA(14:1(9Z)/16:1(9Z)) [Mitochondrial Outer Membrane]; transporter: ERMES COMPLEX (MMM1, MDM12, MDM10, MDM34)
6. PA(14:1(9Z)/16:1(9Z)) + Cytidine triphosphate + Hydrogen Ion => CDP-DG(14:1(9Z)/16:1(9Z)) + Pyrophosphate; enzyme: Phosphatidate cytidylyltransferase (CDS1, TAM41); EC 2.7.7.41
7. CDP-DG(14:1(9Z)/16:1(9Z)) + Glycerol 3-phosphate => PGP(14:1(9Z)/16:1(9Z)) + Cytidine monophosphate + Hydrogen Ion; enzyme: CDP-diacylglycerol--glycerol-3-phosphate 3-phosphatidyltransferase (PGS1); EC 2.7.8.5
8. PGP(14:1(9Z)/16:1(9Z)) + Water => PG(14:1(9Z)/16:1(9Z)) + Phosphate; enzyme: Phosphatidylglycerophosphatase GEP4, mitochondrial (GEP4); EC 3.1.3.27
9. PG(14:1(9Z)/16:1(9Z)) + CDP-DG(16:1(11Z)/24:1(11Z)) => Cytidine monophosphate + Hydrogen Ion + CL(14:1(9Z)/16:1(9Z)/16:1(11Z)/24:1(11Z)); enzyme: Cardiolipin synthase (CMP-forming) (CRD1); EC 2.7.8.41
10. CL(14:1(9Z)/16:1(9Z)/16:1(11Z)/24:1(11Z)) => CL(14:1(9Z)/16:1(9Z)/16:1(11Z)/24:1(11Z)) (the change is not specified)
11. CL(14:1(9Z)/16:1(9Z)/16:1(11Z)/24:1(11Z)) => 1-MLCL(0:0/16:0/16:0/16:0); enzyme: lipase Cldp1 (CENPK1137D_3078)
12. 1-MLCL(0:0/16:0/16:0/16:0) => 2-MLCL(16:0/16:0/16:0/0:0)
13. 2-MLCL(16:0/16:0/16:0/0:0) => 2-MLCL(16:0/16:0/16:0/0:0) (the change is not specified)
14. 2-MLCL(16:0/16:0/16:0/0:0) => CL(14:1(9Z)/16:1(9Z)/16:1(11Z)/24:1(11Z)); enzyme: transacylase Taz1p (CENPK1137D_1833)

Proteins:
Glycerol-3-phosphate O-acyltransferase 2 (GPT2, P36148); Glycerol-3-phosphate O-acyltransferase 1 (SCT1, P32784); acyl-CoA:lyso-phospholipid acyltransferase (ALE1, Q08548); Probable 1-acyl-sn-glycerol-3-phosphate acyltransferase (SLC1, P33333); Lipase 4 (TGL4, P36165); Lysophosphatidic acid:oleoyl-CoA acyltransferase 1 (LOA1, Q06508); Lipase 5 (TGL5, Q12043); CDP-diacylglycerol--glycerol-3-phosphate 3-phosphatidyltransferase (PGS1, P25578); Phosphatidate cytidylyltransferase, mitochondrial (TAM41, P53230); Phosphatidylglycerophosphatase GEP4, mitochondrial (GEP4, P38812); Protein UPS1, mitochondrial (UPS1, Q05776); Mitochondrial distribution and morphology protein 34 (MDM34, P53083); Phosphatidate cytidylyltransferase (CDS1, P38221); Mitochondrial distribution and morphology protein 35 (MDM35, O60200); Maintenance of mitochondrial morphology protein 1 (MMM1, P41800); Mitochondrial distribution and morphology protein 10 (MDM10, P18409); Mitochondrial distribution and morphology protein 12 (MDM12, Q92328); Cardiolipin synthase (CMP-forming) (CRD1, Q07560); lipase Cldp1 (CENPK1137D_3078, N1P9W4); transacylase Taz1p (CENPK1137D_1833, N1NWI7)

Metabolites:
(2E)-Hexadecenoyl-CoA; 1-MLCL(0:0/16:0/16:0/16:0); 1-palmitoylglycerol 3-phosphate; 2-MLCL(16:0/16:0/16:0/0:0); CDP-DG(14:1(9Z)/16:1(9Z)); CDP-DG(16:1(11Z)/24:1(11Z)); CL(14:1(9Z)/16:1(9Z)/16:1(11Z)/24:1(11Z)); Coenzyme A; Cytidine monophosphate; Cytidine triphosphate; Glycerol 3-phosphate; Glycerone phosphate; Hydrogen Ion; NADP; NADPH; PA(14:1(9Z)/16:1(9Z)); PG(14:1(9Z)/16:1(9Z)); PGP(14:1(9Z)/16:1(9Z)); Palmityl-CoA; Phosphate; Pyrophosphate; Water

Pathway: Cardiolipin Biosynthesis CL(14:1(9Z)/16:1(9Z)/16:1(11Z)/24:1(11Z)) (SMP0010337, PW011195)